# Nitrogen cycle - Vibrio coralliilyticus OCN014
KEGG pathway vct01310
Organism: Vibrio coralliilyticus OCN014 (Prokaryotes > Bacteria > other Gammaproteobacteria > Vibrio)
The steps and any description are KEGG's general ones. This genome's genes are matched to them by orthology.
Only part of this genome's gene assignments is listed here.
Class: Pathway map

Dissimilatory nitrate reduction, nitrate => ammonia (module M00530, complete in this genome):
1. Nitrate => Nitrite. Reaction R00798 or R09497 or R03071.
2. Nitrite => Ammonia. Ammonia + 3 NAD+ + 2 H2O <=> Nitrite + 3 NADH + 3 H+ (R00787, EC 1.7.1.15). Catalysed by nitrite reductase (NADH) small subunit: JV59_18600. Alternatively: Ammonia + 2 H2O + 6 Ferricytochrome c <=> Nitrite + 6 Ferrocytochrome c + 6 H+ (R05712, EC 1.7.2.2). Catalysed by nitrite reductase (cytochrome c-552): nrfA (JV59_35325).

Modules complete in this genome:
Dissimilatory nitrate reduction, nitrate => ammonia (M00530)
